One subsystem of 2702.425 (emmamglass/bacterialvaginosis_interactions), a genome-scale metabolic model of Gardnerella vaginalis: 4 reactions and 2 genes.
The model file names no subsystems; reactions are grouped by the subsystem or pathway that their identifiers have in BiGG, VMH, KEGG or MetaCyc, so a group may be only a fragment of its pathway.
Gene identifiers with a prefix, such as abs:AZOBR_p1130155, appear to be sequence matches in KEGG and can belong to other species.

1. 4-Glutathionyl Cyclophosphamide Hydrolase, EC 2.5.1.18
   Aldophosphamide + GSH <-> 4-Glutathionyl cyclophosphamide + H2O  (cytosol)
   Genes: abs:AZOBR_p1130155

2. 2-phenyl-1,3-propanediol monocarbamate:NAD+ oxidoreductase, EC 1.1.1.1
   2-Phenyl-1,3-propanediol monocarbamate + NAD <-> 3-Carbamoyl-2-phenylpropionaldehyde + NADH + H+  (cytosol)
   Genes: gvg:HMPREF0421_20841

3. 4-hydroxy-5-phenyltetrahydro-1,3-oxazin-2-one:NAD+ oxidoreductase, EC 1.1.1.1
   4-Hydroxy-5-phenyltetrahydro-1,3-oxazin-2-one + NAD -> 5-Phenyl-1,3-oxazinane-2,4-dione + NADH + H+  (cytosol)
   Genes: gvg:HMPREF0421_20841

4. alcophosphamide:NAD+ oxidoreductase, EC 1.1.1.1
   NADH + H+ + Aldophosphamide <-> Alcophosphamide + NAD  (cytosol)
   Genes: gvg:HMPREF0421_20841

Genes: abs:AZOBR_p1130155, gvg:HMPREF0421_20841

Subsystem: Drug metabolism - cytochrome P450